Amino Acid Metabolism in an organism or community that the file does not name
Subsystem of SRR9205961.asm1 (Gibbons-Lab/2021_microbiome_course_data), a genome-scale metabolic model of an organism or community that the file does not name. It holds 30 reactions and 20 genes.
The model file names no subsystems; reactions are grouped by the subsystem or pathway that their identifiers have in BiGG, VMH, KEGG or MetaCyc, so a group may be only a fragment of its pathway.

1. 2-Acetolactate methylmutase (2ACLMM)
   (S)-2-Acetolactate => 2-Oxo-3-hydroxyisovalerate  (cytosol)
   Genes: k141_18_34

2. (R)-2,3-Dihydroxy-3-methylbutanoate:NADP+ oxidoreductase (KARA4)
   (R)-2,3-Dihydroxy-3-methylbutanoate + NADP+ <=> 2-Oxo-3-hydroxyisovalerate + H+ + NADPH  (cytosol)
   Genes: k141_18_34

3. 2 methylbutanal dehydrogenase acid forming (2MBALDH)
   2 methylbutyraldehyde + H2O + NAD+ <=> 2 methyl butanoic acid + 2 H+ + NADH  (cytosol)

4. Acetolactate synthase (ACLS_b), EC 2.2.1.6
   (S)-2-Acetolactate + Thiamine diphosphate <=> Hydroxy ethyl Thiamin diphosphate + Pyruvate  (cytosol)
   Genes: k141_18_32

5. O3-Acetyl-L-serine acetate-lyase (adding hydrogen sulfide) (ACSERHS)
   O-Acetyl-L-serine + Reduced thioredoxin + Thiosulfate => Acetate + L-Cysteine + Sulfite + Oxidized thioredoxin + H+  (cytosol)
   Genes: k141_1_123

6. L-alanine dehydrogenase (ALAD_L), EC 1.4.1.1
   L-Alanine + H2O + NAD+ => H+ + NADH + Ammonium + Pyruvate  (cytosol)
   Genes: k141_47_60
   Rhea 18405, 18406; KEGG R00396; MetaNetX MNXR95687

7. Aspartate-semialdehyde dehydrogenase (ASAD_1)
   4-Phospho-L-aspartate + NADPH + H+ <=> L-Aspartate 4-semialdehyde + NADP+ + Phosphate  (cytosol)
   Genes: k141_62_421

8. Carboxyspermidine dehydrogenase (CSPMDDH), EC 1.5.1.43
   L-Aspartate 4-semialdehyde + H+ + NADPH + Putrescine => Carboxyspermidine + H2O + NADP+  (cytosol)
   Genes: k141_45_8
   Rhea 34111, 34112; KEGG R09079; MetaNetX MNXR96936

9. Carboxynorspermidine decarboxylase (CSPMDDC), EC 4.1.1.96
   Carboxyspermidine + H+ => CO2 + Spermidine  (cytosol)
   Genes: k141_45_10
   Rhea 34095, 34096; KEGG R09081; MetaNetX MNXR96935

10. Carbamoyl-phosphate synthase (glutamine-hydrolysing) (CBPS_1)
   2 ATP + L-Glutamine + H2O + Bicarbonate => 2 ADP + Carbamoyl phosphate + L-Glutamate + 2 H+ + Phosphate  (cytosol)
   Genes: k141_1_43 and k141_1_44

11. Chorismate synthase (CHORS_1)
   5-O-(1-Carboxyvinyl)-3-phosphoshikimate => Chorismate + Phosphate  (cytosol)
   Genes: k141_9_17

12. Homocitrate synthase (HCITS)
   Acetyl-CoA + 2-Oxoglutarate + H2O + 2 H+ => CoA + 2 Hydroxybutane 1 2 4 tricarboxylate C7H7O7  (cytosol)
   Genes: k141_18_24
   MetaNetX MNXR100572

13. Homoserine kinase (HSK_2)
   ATP + L-Homoserine => ADP + O-Phospho-L-homoserine + H+  (cytosol)
   Genes: k141_18_30

14. 3-isopropylmalate dehydrogenase (IPMD_1)
   3-Carboxy-2-hydroxy-4-methylpentanoate + NAD+ => (2S)-2-isopropyl-3-oxosuccinate + H+ + NADH  (cytosol)
   Genes: k141_18_28

15. (2S)-2-isopropyl-3-oxosuccinate decarboxylation (spontaneous) (IPMD2)
   (2S)-2-isopropyl-3-oxosuccinate + H+ => 4-Methyl-2-oxopentanoate + CO2  (cytosol)

16. L-Aspartate 2-oxoglutarate aminotransferase (LASP2OA)
   L-Arogenate + Oxaloacetate <=> L-Aspartate + Prephenate + H+  (cytosol)
   Genes: k141_30_30

17. Argininosuccinate synthase, reversible (ARGSS2)
   L-Aspartate + ATP + L-Citrulline => AMP + N(omega)-(L-Arginino)succinate + Diphosphate + H+  (cytosol)
   Genes: k141_61_143

18. L-Histidinol NAD oxidoreductase (LHISO)
   L-Histidinol + NAD+ => H+ + L-Histidinal + NADH  (cytosol)
   Genes: k141_30_29

19. L-Histidinal NAD oxidoreductase (LHIST)
   H2O + L-Histidinal + NAD+ => 2 H+ + L-Histidine + NADH  (cytosol)
   Genes: k141_30_29

20. Ornithine cyclodeaminase (ORNCD_2)
   Ornithine => Ammonium + L-Proline  (cytosol)
   Genes: k141_61_152

21. Phosphoribosyl-ATP pyrophosphatase (PRATPP_1)
   H2O + 1-(5-Phosphoribosyl)-ATP => Diphosphate + 1-(5-Phosphoribosyl)-AMP + H+  (cytosol)
   Genes: k141_30_35

22. 2 oxobutanoyl coa phosphotransacetylation (PTAILE)
   2-Methylbutanoyl-CoA + Phosphate => 2 methylbutanoyl p + CoA  (cytosol)

23. 2 methylbutanoyl p acyl kinase (ACKILE)
   2 methylbutanoyl p + ADP => 2 methyl butanoic acid + ATP  (cytosol)
   Genes: k141_9_61

24. Isovaleryl coa phosphotransacetylation (PTALEU)
   Isovaleryl-CoA + Phosphate => CoA + Isovaleryl phosphate  (cytosol)

25. Isovaleryl p acyl kinase (ACKLEU)
   ADP + Isovaleryl phosphate => 3 methylbutanoic acid + ATP  (cytosol)
   Genes: k141_9_61

26. Isobutyryl phosphotransacetylase (PTAVAL)
   Isobutyryl-CoA + Phosphate => CoA + Isobutyryl phosphate  (cytosol)

27. Isobutyryl p acyl kinase (ACKVAL)
   ADP + Isobutyryl phosphate => 2 methylpropanoic acid + ATP  (cytosol)
   Genes: k141_9_61

28. 2 methylpropanoic acid transport H symport (2MPAt6)
   2 methylpropanoic acid [cytosol] + H+ [cytosol] <=> 2 methylpropanoic acid [extracellular space] + H+ [extracellular space]

29. Phospho-threonine phosphatase (PTHRP)
   H2O + L-Threonine O-3-phosphate <=> Phosphate + L-Threonine  (cytosol)

30. Shikimate kinase (SHKK_1)
   ATP + Shikimate => ADP + Shikimate 5-phosphate + H+  (cytosol)
   Genes: k141_66_94